v4.1.2 (Halion1/dFBA-Y.lipo): C5-Branched dibasic acid metabolism
Organism: Yarrowia lipolytica
3 reactions and 3 genes.

- 2-oxobutanoate + H+ + pyruvate → (S)-2-acetyl-2-hydroxybutanoate + CO2 in the mitochondrion. 2-aceto-2-hydroxybutanoate synthase (EC 2.2.1.6), encoded by YALI0C00253g or (YALI0C09636g and YALI0C00253g). PMID 8972574. Reaction included due to orthology and bidirectional BLAST with S. cerevisiae gene, added by getModelFromHomology, manual curated grRules
- (2R,3S)-3-isopropylmalate + NAD → (2S)-2-isopropyl-3-oxosuccinate + H+ + NADH in the cytoplasm. 3-isopropylmalate dehydrogenase (EC 1.1.1.85), encoded by YALI0C00407g. PMID 6297759. Identified by MENECO to produce biomass components
- H+ + 2 pyruvate → 2-acetyllactic acid + CO2 in the mitochondrion. acetolactate synthase (EC 2.2.1.6), encoded by YALI0C00253g or (YALI0C09636g and YALI0C00253g). PMID 8972574. Reaction included due to orthology and bidirectional BLAST with S. cerevisiae gene, added by getModelFromHomology, manual curated grRules

Genes: YALI0C00253g, YALI0C09636g, YALI0C00407g